A KEGG organism pathway
Organism: Cellulophaga baltica 18 (Prokaryotes > Bacteria > Bacteroidota > Cellulophaga)
The steps and any description are KEGG's general ones. This genome's genes are matched to them by orthology.

## Reaction sequence 1
1. D-Galacturonate <=> D-Tagaturonate (R01983, EC 5.3.1.12). Catalysed by glucuronate isomerase: M666_19715.
2. D-Tagaturonate => D-Altronate. D-Altronate + NAD+ <=> D-Tagaturonate + NADH + H+ (R02555, EC 1.1.1.58). Catalysed by tagaturonate reductase: M666_09825.
3. D-Altronate => 2-Dehydro-3-deoxy-D-gluconate. D-Altronate <=> 2-Dehydro-3-deoxy-D-gluconate + H2O (R01540, EC 4.2.1.7). Catalysed by altronate hydrolase: M666_09820.
4. 2-Dehydro-3-deoxy-D-gluconate <=> 2-Dehydro-3-deoxy-6-phospho-D-gluconate. ATP + 2-Dehydro-3-deoxy-D-gluconate <=> ADP + 2-Dehydro-3-deoxy-6-phospho-D-gluconate (R01541, EC 2.7.1.45). Catalysed by 2-dehydro-3-deoxygluconokinase: M666_17405, M666_17725.
5. 2-Dehydro-3-deoxy-6-phospho-D-gluconate <=> Pyruvate + D-Glyceraldehyde 3-phosphate. 2-Dehydro-3-deoxy-6-phospho-D-gluconate <=> D-Glyceraldehyde 3-phosphate + Pyruvate (R05605, EC 4.1.2.14). Catalysed by 2-dehydro-3-deoxyphosphogluconate aldolase / (4S)-4-hydroxy-2-oxoglutarate aldolase: M666_12065, M666_19490.

## Further reactions
  UDP-glucose <=> UDP-glucuronate. UDP-glucose + H2O + 2 NAD+ <=> UDP-glucuronate + 2 NADH + 2 H+ (R00286, EC 1.1.1.22). Catalysed by UDPglucose 6-dehydrogenase: M666_12335.
  beta-D-Glucuronoside => D-Glucuronate. H2O + beta-D-Glucuronoside <=> D-Glucuronate + Alcohol (R01478, EC 3.2.1.31). Catalysed by beta-glucuronidase: M666_10635.
  D-Glucuronate <=> L-Gulonate. L-Gulonate + NADP+ <=> D-Glucuronate + NADPH + H+ (R01481, EC 1.1.1.2). Catalysed by alcohol dehydrogenase (NADP+): M666_15795.
  D-Xylulose <=> D-Xylulose 5-phosphate. ATP + D-Xylulose <=> ADP + D-Xylulose 5-phosphate (R01639, EC 2.7.1.17). Catalysed by xylulokinase: M666_09535.
  D-Glucuronate <=> D-Fructuronate (R01482, EC 5.3.1.12). Catalysed by glucuronate isomerase: M666_19715.
  D-Mannonate <=> 2-Dehydro-3-deoxy-D-gluconate. D-Mannonate <=> 2-Dehydro-3-deoxy-D-gluconate + H2O (R05606, EC 4.2.1.8). Catalysed by mannonate dehydratase: M666_19710.
  2,5-Dioxopentanoate => 2-Oxoglutarate. 2,5-Dioxopentanoate + NADP+ + H2O <=> 2-Oxoglutarate + NADPH + H+ (R00264, EC 1.2.1.26). Catalysed by 2,5-dioxopentanoate dehydrogenase: M666_17530.
  D-Xylose <=> D-Xylulose (R01432, EC 5.3.1.5). Catalysed by xylose isomerase: M666_09540.
  5-Dehydro-4-deoxy-D-glucuronate <=> (4S)-4,6-Dihydroxy-2,5-dioxohexanoate (R04383, EC 5.3.1.17). Catalysed by 4-deoxy-L-threo-5-hexosulose-uronate ketol-isomerase: M666_19745.
  4-Deoxy-L-threo-hex-4-enopyranuronate <=> 5-Dehydro-4-deoxy-D-glucuronate (R13196, EC 4.2.99.25). Catalysed by unsaturated pyranuronate lyase: M666_16340, M666_01135, M666_17455.
  2-Dehydro-3-deoxy-D-gluconate <=> (4S)-4,6-Dihydroxy-2,5-dioxohexanoate. 2-Dehydro-3-deoxy-D-gluconate + NAD+ <=> (4S)-4,6-Dihydroxy-2,5-dioxohexanoate + NADH + H+ (R01542, EC 1.1.1.127). Catalysed by 2-dehydro-3-deoxy-D-gluconate 5-dehydrogenase: M666_09885.
  D-Ribulose 5-phosphate <=> D-Xylulose 5-phosphate (R01529, EC 5.1.3.1). Catalysed by ribulose-phosphate 3-epimerase: M666_08505.

Name of this pathway: Pentose and glucuronate interconversions - Cellulophaga baltica 18
KEGG pathway cbat00040
Class: Metabolism > Carbohydrate metabolism

## Modules complete in this genome
  Galacturonate degradation, bacteria, galacturonate => pyruvate + glyceraldehyde-3P (M00631)
